Degradation of flavonoids - Burkholderia pseudomallei MSHR520
KEGG pathway bpsd00946
Organism: Burkholderia pseudomallei MSHR520 (Prokaryotes > Bacteria > Betaproteobacteria > Burkholderia)
Projected from a reference pathway through KEGG orthologs, so not all of it need apply to this organism.
Class: Metabolism > Biosynthesis of other secondary metabolites

Reactions
- Daidzin => Daidzein. Daidzin + H2O <=> Daidzein + beta-D-Glucose (R13051, EC 3.2.1.21). Catalysed by beta-glucosidase: BBX_4175.
- Genistin => Genistein. Genistin + H2O <=> Genistein + beta-D-Glucose (R13052, EC 3.2.1.21). Catalysed by beta-glucosidase: BBX_4175.
- Isoquercitrin => Quercetin. Isoquercitrin + H2O <=> Quercetin + beta-D-Glucose (R13065, EC 3.2.1.21). Catalysed by beta-glucosidase: BBX_4175.
- Naringenin 7-O-beta-D-glucoside => Naringenin. Naringenin 7-O-beta-D-glucoside + H2O <=> Naringenin + beta-D-Glucose (R13081, EC 3.2.1.21). Catalysed by beta-glucosidase: BBX_4175.
